Others in Cutibacterium acnes HL096PA3
Subsystem of AGORA2 Cutibacterium acnes HL096PA3, a genome-scale metabolic model of Cutibacterium acnes HL096PA3, version 2.01. It holds 4 reactions and 14 genes.

- Asparagusate + H+ + NADH ⇌ 3-Mercapto-2-mercaptomethylpropanoate + NAD+ in the cytosol. NADH:asparagusate oxidoreductase, encoded by WP_002517098.1.
- NADP+ + Protein dithiol ⇌ H+ + NADPH + Protein disulfide in the cytosol. NADPH protein-disulfide oxidoreductase, encoded by HMPREF9337_RS10185 or HMPREF9337_RS06390 or HMPREF9337_RS00355 or HMPREF9337_RS03000 or HMPREF9337_RS11660 or HMPREF9337_RS08305 or HMPREF9337_RS07705 or HMPREF9337_RS12065 or HMPREF9337_RS10230. MetaNetX MNXR7442.
- ATP + Dephospho-CoA + H+ ⇌ Adenine + 2-(5-triphosphoribosyl)-3-dephospho-CoA in the cytosol. triphosphoribosyl-dephospho-CoA synthase, encoded by HMPREF9337_RS05400 or WP_002514629.1 or HMPREF9337_RS10745.
- H2O + Peptide-L-methionine + Oxidized thioredoxin ⇌ Peptide-L-methionine (R)-S-oxide + Reduced thioredoxin in the cytosol. Peptide-methionine thioredoxin-disulfide S-oxidoreductase, encoded by HMPREF9337_RS05050. MetaNetX MNXR85179.